One subsystem of AGORA2 Enterococcus faecium 9731352 4, a genome-scale metabolic model of Enterococcus faecium 9731352 4, version 2.01: 4 reactions and 3 genes.

1. Glycochenodeoxycholate hydrolysis by bile salt hydrolase (EC 3.5.1.24)
   glycochenodeoxycholate + Water => chenodeoxycholate + Glycine + proton  (extracellular space)
   Genes: 1157432.3.1549.peg or 1157432.3.1565.peg or 1157432.3.835.peg

2. Glycocholate hydrolysis by bile salt hydrolase (EC 3.5.1.24)
   glycocholate + Water => Cholate + Glycine + proton  (extracellular space)
   Genes: 1157432.3.1549.peg or 1157432.3.1565.peg or 1157432.3.835.peg

3. Taurochenodeoxycholate hydrolysis by bile salt hydrolase (EC 3.5.1.24, EC 3.5.1.74)
   Water + taurochenodeoxycholate => chenodeoxycholate + proton + Taurine  (extracellular space)
   Genes: 1157432.3.1549.peg or 1157432.3.1565.peg or 1157432.3.835.peg

4. Taurocholate hydrolysis by bile salt hydrolase (EC 3.5.1.24)
   Water + taurocholate => Cholate + proton + Taurine  (extracellular space)
   Genes: 1157432.3.1549.peg or 1157432.3.1565.peg or 1157432.3.835.peg

Genes: 1157432.3.1549.peg, 1157432.3.1565.peg, 1157432.3.835.peg

Subsystem: Bile acid metabolism